De Novo Triacylglycerol Biosynthesis TG(a-25:0/i-16:0/i-13:0) (SMP0039392, PW040296)

Organism: Homo sapiens
Category: Metabolic

Reactions:
1. NADH + Dihydroxyacetone phosphate + Hydrogen Ion => NAD + Glycerol 3-phosphate; catalysed by Glycerol-3-phosphate dehydrogenase [NAD(+)], cytoplasmic (GPD1)
2. Anteisopentacosanoyl-CoA + Glycerol 3-phosphate => Coenzyme A + LPA(a-25:0/0:0); catalysed by Glycerol-3-phosphate acyltransferase 1, mitochondrial (GPAM)
3. LPA(a-25:0/0:0) + Isohexadecanoyl-CoA => Coenzyme A + PA(a-25:0/i-16:0); catalysed by 1-acyl-sn-glycerol-3-phosphate acyltransferase alpha (AGPAT1)
4. Water + PA(a-25:0/i-16:0) => Phosphate + DG(a-25:0/i-16:0/0:0); catalysed by Phosphatidate phosphatase LPIN1 (LPIN1)
5. Isotridecanoyl-CoA + DG(a-25:0/i-16:0/0:0) => Coenzyme A + TG(a-25:0/i-16:0/i-13:0); catalysed by Diacylglycerol O-acyltransferase 1 (DGAT1)

Linked pathways:
Glycolysis via Dihydroxyacetone phosphate

Proteins:
Glycerol-3-phosphate acyltransferase 1, mitochondrial (GPAM, Q9HCL2); Glycerol-3-phosphate dehydrogenase [NAD(+)], cytoplasmic (GPD1, P21695); 1-acyl-sn-glycerol-3-phosphate acyltransferase alpha (AGPAT1, Q99943); Diacylglycerol O-acyltransferase 1 (DGAT1, O75907); Phosphatidate phosphatase LPIN1 (LPIN1, Q14693)

Metabolites:
Anteisopentacosanoyl-CoA; Coenzyme A; DG(a-25:0/i-16:0/0:0); Dihydroxyacetone phosphate; Glycerol 3-phosphate; Hydrogen Ion; Isohexadecanoyl-CoA; Isotridecanoyl-CoA; LPA(a-25:0/0:0); NAD; NADH; PA(a-25:0/i-16:0); Phosphate; TG(a-25:0/i-16:0/i-13:0); Water

Summary:
A triglyceride (TG, triacylglycerol, TAG, or triacylglyceride) is an ester derived from glycerol and three fatty acids. Triglycerides are the main constituents of body fat in humans and other animals, as well as vegetable fat. They are also present in the blood to enable the bidirectional transference of adipose fat and blood glucose from the liver, and are a major component of human skin oils. (Wikipedia) De novo biosynthesis of triglycerides is also known as the phosphatidic acid pathway, and it is mainly associated with the liver and adipose tissue. All membrane-localized enzymes are coloured dark green in the image. First, dihydroxyacetone phosphate (or glycerone phosphate) from glycolysis is used by the cytosolic enzyme glycerol-3-phosphate dehydrogenase [NAD(+)] to synthesize sn-glycerol 3-phosphate. Second, the mitochondrial outer membrane enzyme glycerol-3-phosphate acyltransferase esterifies an acyl-group to the sn-1 position of sn-glycerol 3-phosphate to form 1-acyl-sn-glycerol 3-phosphate (lysophosphatidic acid or LPA). The next three steps are localized to the endoplasmic reticulum membrane. The enzyme 1-acyl-sn-glycerol-3-phosphate acyltransferase converts LPA into phosphatidic acid (1,2-diacyl-sn-glycerol 3-phosphate) by esterifying an acyl-group to the sn-2 position of the glycerol backbone. Next, magnesium-dependent phosphatidate phosphatase catalyzes the conversion of phosphatidic acid into diacylglycerol. Last, the enzyme diacylglycerol O-acyltransferase synthesizes triacylglycerol from diacylglycerol and a fatty acyl-CoA.

References:
PMID 18238778, PMID 21873652, PMID 16214399, PMID 8944226, PMID 24549054, PMID 7772607, PMID 14702039, PMID 17974005